Fatty acid metabolism - Streptomyces endophytica
KEGG pathway seng01212
Organism: Streptomyces endophytica (Prokaryotes > Bacteria > Actinomycetota > Streptomyces)
Genes are placed on KEGG's reference pathway by orthology. The organism may not use every step.
Class: Pathway map

[beta-Oxidation (module M00087, complete in this genome)]
1) Palmitoyl-CoA => trans-Hexadec-2-enoyl-CoA. Palmitoyl-CoA + FAD <=> trans-Hexadec-2-enoyl-CoA + FADH2 (R01279, EC 1.3.8.7, 1.3.8.8). Catalysed by acyl-CoA dehydrogenase: OJ254_19890; long-chain-acyl-CoA dehydrogenase: OJ254_14405.
2) trans-Hexadec-2-enoyl-CoA <=> (S)-3-Hydroxyhexadecanoyl-CoA. (S)-3-Hydroxyhexadecanoyl-CoA <=> trans-Hexadec-2-enoyl-CoA + H2O (R04738, EC 4.2.1.17). Catalysed by enoyl-CoA hydratase: OJ254_02360; 3-hydroxyacyl-CoA dehydrogenase / enoyl-CoA hydratase / 3-hydroxybutyryl-CoA epimerase: OJ254_27565.
3) (S)-3-Hydroxyhexadecanoyl-CoA <=> 3-Oxopalmitoyl-CoA. (S)-3-Hydroxyhexadecanoyl-CoA + NAD+ <=> 3-Oxopalmitoyl-CoA + NADH + H+ (R04737, EC 1.1.1.35). Catalysed by 3-hydroxyacyl-CoA dehydrogenase / enoyl-CoA hydratase / 3-hydroxybutyryl-CoA epimerase: OJ254_27565.
4) 3-Oxopalmitoyl-CoA <=> Tetradecanoyl-CoA + Acetyl-CoA. Tetradecanoyl-CoA + Acetyl-CoA <=> CoA + 3-Oxopalmitoyl-CoA (R03991, EC 2.3.1.16). Catalysed by acetyl-CoA acyltransferase: OJ254_16460, OJ254_30050.
5) Tetradecanoyl-CoA => trans-Tetradec-2-enoyl-CoA. Tetradecanoyl-CoA + FAD <=> trans-Tetradec-2-enoyl-CoA + FADH2 (R03990, EC 1.3.8.7, 1.3.8.8). Catalysed by acyl-CoA dehydrogenase: OJ254_19890; long-chain-acyl-CoA dehydrogenase: OJ254_14405.
6) trans-Tetradec-2-enoyl-CoA <=> (S)-3-Hydroxytetradecanoyl-CoA. (S)-3-Hydroxytetradecanoyl-CoA <=> trans-Tetradec-2-enoyl-CoA + H2O (R04740, EC 4.2.1.17). Catalysed by enoyl-CoA hydratase: OJ254_02360; 3-hydroxyacyl-CoA dehydrogenase / enoyl-CoA hydratase / 3-hydroxybutyryl-CoA epimerase: OJ254_27565.
7) (S)-3-Hydroxytetradecanoyl-CoA <=> 3-Oxotetradecanoyl-CoA. (S)-3-Hydroxytetradecanoyl-CoA + NAD+ <=> 3-Oxotetradecanoyl-CoA + NADH (R04739, EC 1.1.1.35). Catalysed by 3-hydroxyacyl-CoA dehydrogenase / enoyl-CoA hydratase / 3-hydroxybutyryl-CoA epimerase: OJ254_27565.
8) 3-Oxotetradecanoyl-CoA <=> Lauroyl-CoA + Acetyl-CoA. Lauroyl-CoA + Acetyl-CoA <=> CoA + 3-Oxotetradecanoyl-CoA (R03858, EC 2.3.1.16). Catalysed by acetyl-CoA acyltransferase: OJ254_16460, OJ254_30050.
9) Lauroyl-CoA => 2-trans-Dodecenoyl-CoA. Lauroyl-CoA + FAD <=> 2-trans-Dodecenoyl-CoA + FADH2 (R03857, EC 1.3.8.7, 1.3.8.8). Catalysed by acyl-CoA dehydrogenase: OJ254_19890; long-chain-acyl-CoA dehydrogenase: OJ254_14405.
10) 2-trans-Dodecenoyl-CoA <=> (S)-3-Hydroxydodecanoyl-CoA. (S)-3-Hydroxydodecanoyl-CoA <=> 2-trans-Dodecenoyl-CoA + H2O (R04170, EC 4.2.1.17). Catalysed by enoyl-CoA hydratase: OJ254_02360; 3-hydroxyacyl-CoA dehydrogenase / enoyl-CoA hydratase / 3-hydroxybutyryl-CoA epimerase: OJ254_27565.
11) (S)-3-Hydroxydodecanoyl-CoA <=> 3-Oxododecanoyl-CoA. (S)-3-Hydroxydodecanoyl-CoA + NAD+ <=> 3-Oxododecanoyl-CoA + NADH + H+ (R04741, EC 1.1.1.35). Catalysed by 3-hydroxyacyl-CoA dehydrogenase / enoyl-CoA hydratase / 3-hydroxybutyryl-CoA epimerase: OJ254_27565.
12) 3-Oxododecanoyl-CoA <=> Decanoyl-CoA + Acetyl-CoA. Decanoyl-CoA + Acetyl-CoA <=> CoA + 3-Oxododecanoyl-CoA (R04742, EC 2.3.1.16). Catalysed by acetyl-CoA acyltransferase: OJ254_16460, OJ254_30050.
13) Decanoyl-CoA => trans-Dec-2-enoyl-CoA. Decanoyl-CoA + FAD <=> trans-Dec-2-enoyl-CoA + FADH2 (R04754, EC 1.3.8.7, 1.3.8.8). Catalysed by acyl-CoA dehydrogenase: OJ254_19890; long-chain-acyl-CoA dehydrogenase: OJ254_14405.
14) trans-Dec-2-enoyl-CoA <=> (S)-Hydroxydecanoyl-CoA. (S)-Hydroxydecanoyl-CoA <=> trans-Dec-2-enoyl-CoA + H2O (R04744, EC 4.2.1.17). Catalysed by enoyl-CoA hydratase: OJ254_02360; 3-hydroxyacyl-CoA dehydrogenase / enoyl-CoA hydratase / 3-hydroxybutyryl-CoA epimerase: OJ254_27565.
15) (S)-Hydroxydecanoyl-CoA <=> 3-Oxodecanoyl-CoA. Reaction R04743. No gene is listed for this step.
16) 3-Oxodecanoyl-CoA <=> Octanoyl-CoA + Acetyl-CoA. Octanoyl-CoA + Acetyl-CoA <=> CoA + 3-Oxodecanoyl-CoA (R03778, EC 2.3.1.16). Catalysed by acetyl-CoA acyltransferase: OJ254_16460, OJ254_30050.
17) Octanoyl-CoA => trans-Oct-2-enoyl-CoA. Octanoyl-CoA + FAD <=> trans-Oct-2-enoyl-CoA + FADH2 (R03777, EC 1.3.8.7, 1.3.8.8). Catalysed by acyl-CoA dehydrogenase: OJ254_19890; long-chain-acyl-CoA dehydrogenase: OJ254_14405.
18) trans-Oct-2-enoyl-CoA <=> (S)-3-Hydroxyoctanoyl-CoA. (S)-3-Hydroxyoctanoyl-CoA <=> trans-Oct-2-enoyl-CoA + H2O (R04746, EC 4.2.1.17). Catalysed by enoyl-CoA hydratase: OJ254_02360; 3-hydroxyacyl-CoA dehydrogenase / enoyl-CoA hydratase / 3-hydroxybutyryl-CoA epimerase: OJ254_27565.
19) (S)-3-Hydroxyoctanoyl-CoA <=> 3-Oxooctanoyl-CoA. (S)-3-Hydroxyoctanoyl-CoA + NAD+ <=> 3-Oxooctanoyl-CoA + NADH + H+ (R04745, EC 1.1.1.35). Catalysed by 3-hydroxyacyl-CoA dehydrogenase / enoyl-CoA hydratase / 3-hydroxybutyryl-CoA epimerase: OJ254_27565.
20) 3-Oxooctanoyl-CoA <=> Hexanoyl-CoA + Acetyl-CoA. Hexanoyl-CoA + Acetyl-CoA <=> CoA + 3-Oxooctanoyl-CoA (R04747, EC 2.3.1.16). Catalysed by acetyl-CoA acyltransferase: OJ254_16460, OJ254_30050.
21) Hexanoyl-CoA => trans-Hex-2-enoyl-CoA. Hexanoyl-CoA + FAD <=> trans-Hex-2-enoyl-CoA + FADH2 (R04751, EC 1.3.8.7, 1.3.8.8). Catalysed by acyl-CoA dehydrogenase: OJ254_19890; long-chain-acyl-CoA dehydrogenase: OJ254_14405.
22) trans-Hex-2-enoyl-CoA <=> (S)-Hydroxyhexanoyl-CoA. (S)-Hydroxyhexanoyl-CoA <=> trans-Hex-2-enoyl-CoA + H2O (R04749, EC 4.2.1.17). Catalysed by enoyl-CoA hydratase: OJ254_02360; 3-hydroxyacyl-CoA dehydrogenase / enoyl-CoA hydratase / 3-hydroxybutyryl-CoA epimerase: OJ254_27565.
23) (S)-Hydroxyhexanoyl-CoA <=> 3-Oxohexanoyl-CoA. (S)-Hydroxyhexanoyl-CoA + NAD+ <=> 3-Oxohexanoyl-CoA + NADH + H+ (R04748, EC 1.1.1.35). Catalysed by 3-hydroxyacyl-CoA dehydrogenase / enoyl-CoA hydratase / 3-hydroxybutyryl-CoA epimerase: OJ254_27565.
24) 3-Oxohexanoyl-CoA <=> Butanoyl-CoA + Acetyl-CoA. Acetyl-CoA + Butanoyl-CoA <=> CoA + 3-Oxohexanoyl-CoA (R01177, EC 2.3.1.16, 2.3.1.9). Catalysed by acetyl-CoA C-acetyltransferase: OJ254_02650, OJ254_12925, OJ254_16460, OJ254_22310, OJ254_27570; acetyl-CoA acyltransferase: OJ254_16460, OJ254_30050.
25) Butanoyl-CoA <=> Crotonoyl-CoA. Butanoyl-CoA + FAD <=> FADH2 + Crotonoyl-CoA (R01175, EC 1.3.8.7). Catalysed by acyl-CoA dehydrogenase: OJ254_19890.
26) Crotonoyl-CoA <=> (S)-3-Hydroxybutanoyl-CoA. (S)-3-Hydroxybutanoyl-CoA <=> Crotonoyl-CoA + H2O (R03026, EC 4.2.1.17). Catalysed by enoyl-CoA hydratase: OJ254_02360; 3-hydroxyacyl-CoA dehydrogenase / enoyl-CoA hydratase / 3-hydroxybutyryl-CoA epimerase: OJ254_27565.
27) (S)-3-Hydroxybutanoyl-CoA <=> Acetoacetyl-CoA. (S)-3-Hydroxybutanoyl-CoA + NAD+ <=> Acetoacetyl-CoA + NADH + H+ (R01975, EC 1.1.1.35). Catalysed by 3-hydroxyacyl-CoA dehydrogenase / enoyl-CoA hydratase / 3-hydroxybutyryl-CoA epimerase: OJ254_27565.
28) Acetoacetyl-CoA <=> Acetyl-CoA. 2 Acetyl-CoA <=> CoA + Acetoacetyl-CoA (R00238, EC 2.3.1.16, 2.3.1.9). Catalysed by acetyl-CoA C-acetyltransferase: OJ254_02650, OJ254_12925, OJ254_16460, OJ254_22310, OJ254_27570; acetyl-CoA acyltransferase: OJ254_16460, OJ254_30050.

[Further reactions]
- Acetyl-[acyl-carrier protein] + Malonyl-[acyl-carrier protein] => Acetoacetyl-[acp]. Acetyl-[acyl-carrier protein] + Malonyl-[acyl-carrier protein] <=> Acetoacetyl-[acp] + CO2 + Acyl-carrier protein (R04355, EC 2.3.1.179). Catalysed by 3-oxoacyl-[acyl-carrier-protein] synthase II: OJ254_06670, OJ254_06685, OJ254_16085, OJ254_23895.
- Acetoacetyl-[acp] => (3R)-3-Hydroxybutanoyl-[acyl-carrier protein]. (3R)-3-Hydroxybutanoyl-[acyl-carrier protein] + NADP+ <=> Acetoacetyl-[acp] + NADPH + H+ (R04533, EC 1.1.1.100). Catalysed by 3-oxoacyl-[acyl-carrier protein] reductase: OJ254_00595, OJ254_03295, OJ254_06655, OJ254_18820, fabG (OJ254_18955), OJ254_20130, fabG (OJ254_22845), OJ254_24770, OJ254_28725, OJ254_29800.
- Butyryl-[acp] + Malonyl-[acyl-carrier protein] => 3-Oxohexanoyl-[acp]. Butyryl-[acp] + Malonyl-[acyl-carrier protein] <=> 3-Oxohexanoyl-[acp] + CO2 + Acyl-carrier protein (R04952, EC 2.3.1.179). Catalysed by 3-oxoacyl-[acyl-carrier-protein] synthase II: OJ254_06670, OJ254_06685, OJ254_16085, OJ254_23895.
- 3-Oxohexanoyl-[acp] => (3R)-3-Hydroxyhexanoyl-[acyl-carrier protein]. (3R)-3-Hydroxyhexanoyl-[acyl-carrier protein] + NADP+ <=> 3-Oxohexanoyl-[acp] + NADPH + H+ (R04953, EC 1.1.1.100). Catalysed by 3-oxoacyl-[acyl-carrier protein] reductase: OJ254_00595, OJ254_03295, OJ254_06655, OJ254_18820, fabG, OJ254_20130, OJ254_24770, OJ254_28725, OJ254_29800.
- Hexanoyl-[acp] + Malonyl-[acyl-carrier protein] => 3-Oxooctanoyl-[acp]. Hexanoyl-[acp] + Malonyl-[acyl-carrier protein] <=> 3-Oxooctanoyl-[acp] + CO2 + Acyl-carrier protein (R04957, EC 2.3.1.179). Catalysed by 3-oxoacyl-[acyl-carrier-protein] synthase II: OJ254_06670, OJ254_06685, OJ254_16085, OJ254_23895.
- 3-Oxooctanoyl-[acp] => (3R)-3-Hydroxyoctanoyl-[acyl-carrier protein]. (3R)-3-Hydroxyoctanoyl-[acyl-carrier protein] + NADP+ <=> 3-Oxooctanoyl-[acp] + NADPH + H+ (R04536, EC 1.1.1.100). Catalysed by 3-oxoacyl-[acyl-carrier protein] reductase: OJ254_00595, OJ254_03295, OJ254_06655, OJ254_18820, fabG, OJ254_20130, OJ254_24770, OJ254_28725, OJ254_29800.
- Octanoyl-[acp] + Malonyl-[acyl-carrier protein] => 3-Oxodecanoyl-[acp]. Octanoyl-[acp] + Malonyl-[acyl-carrier protein] <=> 3-Oxodecanoyl-[acp] + CO2 + Acyl-carrier protein (R04960, EC 2.3.1.179). Catalysed by 3-oxoacyl-[acyl-carrier-protein] synthase II: OJ254_06670, OJ254_06685, OJ254_16085, OJ254_23895.
- 3-Oxodecanoyl-[acp] => (3R)-3-Hydroxydecanoyl-[acyl-carrier protein]. (3R)-3-Hydroxydecanoyl-[acyl-carrier protein] + NADP+ <=> 3-Oxodecanoyl-[acp] + NADPH (R04534, EC 1.1.1.100). Catalysed by 3-oxoacyl-[acyl-carrier protein] reductase: OJ254_00595, OJ254_03295, OJ254_06655, OJ254_18820, fabG, OJ254_20130, OJ254_24770, OJ254_28725, OJ254_29800.
- Decanoyl-[acp] + Malonyl-[acyl-carrier protein] => 3-Oxododecanoyl-[acp]. Decanoyl-[acp] + Malonyl-[acyl-carrier protein] <=> 3-Oxododecanoyl-[acp] + CO2 + Acyl-carrier protein (R04963, EC 2.3.1.179). Catalysed by 3-oxoacyl-[acyl-carrier-protein] synthase II: OJ254_06670, OJ254_06685, OJ254_16085, OJ254_23895.
- 3-Oxododecanoyl-[acp] => (3R)-3-Hydroxydodecanoyl-[acyl-carrier protein]. (3R)-3-Hydroxydodecanoyl-[acyl-carrier protein] + NADP+ <=> 3-Oxododecanoyl-[acp] + NADPH + H+ (R04964, EC 1.1.1.100). Catalysed by 3-oxoacyl-[acyl-carrier protein] reductase: OJ254_00595, OJ254_03295, OJ254_06655, OJ254_18820, fabG, OJ254_20130, OJ254_24770, OJ254_28725, OJ254_29800.
- Dodecanoyl-[acyl-carrier protein] + Malonyl-[acyl-carrier protein] => 3-Oxotetradecanoyl-[acp]. Dodecanoyl-[acyl-carrier protein] + Malonyl-[acyl-carrier protein] <=> 3-Oxotetradecanoyl-[acp] + CO2 + Acyl-carrier protein (R04726, EC 2.3.1.179). Catalysed by 3-oxoacyl-[acyl-carrier-protein] synthase II: OJ254_06670, OJ254_06685, OJ254_16085, OJ254_23895.
- 3-Oxotetradecanoyl-[acp] => (3R)-3-Hydroxytetradecanoyl-[acyl-carrier protein]. (3R)-3-Hydroxytetradecanoyl-[acyl-carrier protein] + NADP+ <=> 3-Oxotetradecanoyl-[acp] + NADPH + H+ (R04566, EC 1.1.1.100). Catalysed by 3-oxoacyl-[acyl-carrier protein] reductase: OJ254_00595, OJ254_03295, OJ254_06655, OJ254_18820, fabG, OJ254_20130, OJ254_24770, OJ254_28725, OJ254_29800.
- Tetradecanoyl-[acp] + Malonyl-[acyl-carrier protein] => 3-Oxohexadecanoyl-[acp]. Tetradecanoyl-[acp] + Malonyl-[acyl-carrier protein] <=> 3-Oxohexadecanoyl-[acp] + CO2 + Acyl-carrier protein (R04968, EC 2.3.1.179). Catalysed by 3-oxoacyl-[acyl-carrier-protein] synthase II: OJ254_06670, OJ254_06685, OJ254_16085, OJ254_23895.
- 3-Oxohexadecanoyl-[acp] => (3R)-3-Hydroxypalmitoyl-[acyl-carrier protein]. (3R)-3-Hydroxypalmitoyl-[acyl-carrier protein] + NADP+ <=> 3-Oxohexadecanoyl-[acp] + NADPH + H+ (R04543, EC 1.1.1.100). Catalysed by 3-oxoacyl-[acyl-carrier protein] reductase: OJ254_00595, OJ254_03295, OJ254_06655, OJ254_18820, fabG, OJ254_20130, OJ254_24770, OJ254_28725, OJ254_29800.
- Acetyl-CoA => Malonyl-CoA. ATP + Acetyl-CoA + HCO3- <=> ADP + Orthophosphate + Malonyl-CoA (R00742, EC 6.4.1.2). Catalysed by acetyl-CoA/propionyl-CoA/long-chain acyl-CoA carboxylase, biotin carboxylase, biotin carboxyl carrier protein: OJ254_04640.
- Acetyl-CoA + Malonyl-[acyl-carrier protein] => Acetoacetyl-[acp]. Acetyl-CoA + Malonyl-[acyl-carrier protein] <=> Acetoacetyl-[acp] + CoA + CO2 (R10707, EC 2.3.1.180). Catalysed by 3-oxoacyl-[acyl-carrier-protein] synthase III: OJ254_03210, OJ254_16095, OJ254_21255.
- Hexadecanoic acid => Palmitoyl-CoA. ATP + Hexadecanoic acid + CoA <=> AMP + Palmitoyl-CoA + Diphosphate (R01280, EC 6.2.1.3). Catalysed by long-chain-fatty-acid---CoA ligase: OJ254_13985, OJ254_15280, OJ254_17445, OJ254_19880, OJ254_22260, OJ254_27010.
- Hexadecanoyl-[acp] => 3-Oxostearoyl-[acp]. Hexadecanoyl-[acp] + Malonyl-[acyl-carrier protein] <=> 3-Oxostearoyl-[acp] + Acyl-carrier protein + CO2 (R07762, EC 2.3.1.179). Catalysed by 3-oxoacyl-[acyl-carrier-protein] synthase II: OJ254_06670, OJ254_06685, OJ254_16085, OJ254_23895.
- 3-Oxostearoyl-[acp] => (3R)-3-Hydroxyoctadecanoyl-[acyl-carrier protein]. 3-Oxostearoyl-[acp] + NADPH + H+ <=> (3R)-3-Hydroxyoctadecanoyl-[acyl-carrier protein] + NADP+ (R07763, EC 1.1.1.100). Catalysed by 3-oxoacyl-[acyl-carrier protein] reductase: OJ254_00595, OJ254_03295, OJ254_06655, OJ254_18820, fabG, OJ254_20130, OJ254_24770, OJ254_28725, OJ254_29800.
- Links Octadecanoyl-[acyl-carrier protein] and Oleoyl-[acyl-carrier protein]. Octadecanoyl-[acyl-carrier protein] + 2 Reduced ferredoxin + Oxygen + 2 H+ <=> Oleoyl-[acyl-carrier protein] + 2 Oxidized ferredoxin + 2 H2O (R03370, EC 1.14.19.2). Catalysed by acyl-[acyl-carrier protein] desaturase: OJ254_14865.

[Modules complete in this genome]
- beta-Oxidation, acyl-CoA synthesis (M00086)
- beta-Oxidation (M00087)

[Related pathways]
- Citrate cycle (TCA cycle)
